One subsystem of 2807624.3 (emmamglass/PATHGENN), a genome-scale metabolic model of Staphylococcus sp. SM9054: 19 reactions and 5 genes.
The model file names no subsystems; reactions are grouped by the subsystem or pathway that their identifiers have in BiGG, VMH, KEGG or MetaCyc, so a group may be only a fragment of its pathway.
Identifiers like dex:HWD60_13890 are KEGG genes, often of other species, which seem to stand in for this genome's matching genes.

1. (3S)-3-Hydroxyacyl-CoA hydro-lyase, EC 4.2.1.-, 4.2.1.134, 4.2.1.17
   (S)-3-Hydroxyacyl-CoA <=> trans-2-Enoyl-CoA + H2O  (cytosol)
   Genes: dex:HWD60_13890

2. 3-Hydroxyacyl-Coa Dehydrogenase (C16:0), EC 1.1.1.211, 1.1.1.35
   3-Oxopalmitoyl-CoA + NADH + H+ <=> NAD + (S)-3-Hydroxyhexadecanoyl-CoA  (cytosol)
   Genes: suz:MS7_0218

3. Enoyl-Coa Hydratase (C16:0), EC 4.2.1.17, 4.2.1.74
   (S)-3-Hydroxyhexadecanoyl-CoA <=> (2E)-Hexadecenoyl-CoA + H2O  (cytosol)
   Genes: dex:HWD60_13890

4. 3-Hydroxyacyl-Coa Dehydrogenase (C10:0), EC 1.1.1.211, 1.1.1.35
   3-Oxodecanoyl-CoA + NADH + H+ <=> NAD + (S)-Hydroxydecanoyl-CoA  (cytosol)
   Genes: suz:MS7_0218

5. Enoyl-Coa Hydratase (C10:0), EC 4.2.1.17, 4.2.1.74
   (S)-Hydroxydecanoyl-CoA <=> (2E)-Decenoyl-CoA + H2O  (cytosol)
   Genes: dex:HWD60_13890

6. 3-Hydroxyacyl-Coa Dehydrogenase (C12:0), EC 1.1.1.211, 1.1.1.35
   3-Oxododecanoyl-CoA + NADH + H+ <=> NAD + (S)-3-Hydroxydodecanoyl-CoA  (cytosol)
   Genes: suz:MS7_0218

7. Enoyl-Coa Hydratase (C12:0), EC 4.2.1.17, 4.2.1.74
   (S)-3-Hydroxydodecanoyl-CoA <=> (2E)-Dodecenoyl-CoA + H2O  (cytosol)
   Genes: dex:HWD60_13890

8. 3-Hydroxyacyl-Coa Dehydrogenase (C14:0), EC 1.1.1.211, 1.1.1.35
   3-Oxotetradecanoyl-CoA + NADH + H+ <=> NAD + (S)-3-Hydroxytetradecanoyl-CoA  (cytosol)
   Genes: suz:MS7_0218

9. Enoyl-Coa Hydratase (C14:0), EC 4.2.1.17, 4.2.1.74
   (S)-3-Hydroxytetradecanoyl-CoA <=> (2E)-Tetradecenoyl-CoA + H2O  (cytosol)
   Genes: dex:HWD60_13890

10. 3-ketoacyl-CoA thiolase, EC 2.3.1.16
   CoA + 3-Oxododecanoyl-CoA <=> Decanoyl-CoA + Acetyl-CoA  (cytosol)
   Genes: sau:SA0223

11. Acetyl-Coa C-Acyltransferase, Putative / 3-Ketoacyl-Coa Thiolase, Putative, EC 2.3.1.16, 2.3.1.9
   Butyryl-CoA + Acetyl-CoA <=> 3-Oxohexanoyl-CoA + CoA  (cytosol)
   Genes: sau:SA0534 or saun:SAKOR_00351 or sau:SA0223

12. 3-Hydroxyacyl-Coa Dehydrogenase (C6:0), EC 1.1.1.211, 1.1.1.35
   NADH + H+ + 3-Oxohexanoyl-CoA <=> NAD + (S)-Hydroxyhexanoyl-CoA  (cytosol)
   Genes: suz:MS7_0218

13. Enoyl-Coa Hydratase (C6:0), EC 4.2.1.-, 4.2.1.17, 4.2.1.74
   (S)-Hydroxyhexanoyl-CoA <=> (2E)-Hexenoyl-CoA + H2O  (cytosol)
   Genes: dex:HWD60_13890

14. 3-ketoacyl-CoA thiolase, EC 2.3.1.155, 2.3.1.16
   CoA + 3-Oxopalmitoyl-CoA <=> Myristoyl-CoA + Acetyl-CoA  (cytosol)
   Genes: sau:SA0223

15. Acetyl-Coa C-Acyltransferase, Putative / 3-Ketoacyl-Coa Thiolase, Putative, EC 2.3.1.16
   Hexanoyl-CoA + Acetyl-CoA <=> CoA + 3-Oxooctanoyl-CoA  (cytosol)
   Genes: sau:SA0223

16. 3-Hydroxyacyl-Coa Dehydrogenase (C8:0), EC 1.1.1.211, 1.1.1.35
   3-Oxooctanoyl-CoA + NADH + H+ <=> NAD + (S)-Hydroxyoctanoyl-CoA  (cytosol)
   Genes: suz:MS7_0218

17. Enoyl-Coa Hydratase (C8:0), EC 4.2.1.17, 4.2.1.74
   (S)-Hydroxyoctanoyl-CoA <=> (2E)-Octenoyl-CoA + H2O  (cytosol)
   Genes: dex:HWD60_13890

18. 3-ketoacyl-CoA thiolase, EC 2.3.1.16
   CoA + 3-Oxotetradecanoyl-CoA <=> Lauroyl-CoA + Acetyl-CoA  (cytosol)
   Genes: sau:SA0223

19. 3-ketoacyl-CoA thiolase, EC 2.3.1.16
   CoA + 3-Oxodecanoyl-CoA <=> Octanoyl-CoA + Acetyl-CoA  (cytosol)
   Genes: sau:SA0223

Subsystem: Fatty acid elongation